# Cardiolipin Biosynthesis CL(i-12:0/13:0/a-13:0/i-16:0) (SMP0669795)

Organism: Rattus norvegicus
Category: Metabolite Pathway / Metabolic
Propagated by homology from SMP0228074

## Summary
Cardiolipin (CL) is an important component of the inner mitochondrial membrane where it constitutes about 20% of the total lipid composition. It is essential for the optimal function of numerous enzymes that are involved in mitochondrial energy metabolism (Wikipedia). Cardiolipin biosynthesis occurs mainly in the mitochondria, but there also exists an alternative synthesis route for CDP-diacylglycerol that takes place in the endoplasmic reticulum. This second route may supplement this pathway. All membrane-localized enzymes are coloured dark green in the image. First, dihydroxyacetone phosphate (or glycerone phosphate) from glycolysis is used by the cytosolic enzyme glycerol-3-phosphate dehydrogenase [NAD(+)] to synthesize sn-glycerol 3-phosphate. Second, the mitochondrial outer membrane enzyme glycerol-3-phosphate acyltransferase esterifies an acyl-group to the sn-1 position of sn-glycerol 3-phosphate to form 1-acyl-sn-glycerol 3-phosphate (lysophosphatidic acid or LPA). Third, the enzyme 1-acyl-sn-glycerol-3-phosphate acyltransferase converts LPA into phosphatidic acid (PA or 1,2-diacyl-sn-glycerol 3-phosphate) by esterifying an acyl-group to the sn-2 position of the glycerol backbone. PA is then transferred to the inner mitochondrial membrane to continue cardiolipin synthesis. Fourth, magnesium-dependent phosphatidate cytidylyltransferase catalyzes the conversion of PA into CDP-diacylglycerol. Fifth, CDP-diacylglycerol--glycerol-3-phosphate 3-phosphatidyltransferase synthesizes phosphatidylglycerophosphate (PGP). Sixth, phosphatidylglycerophosphatase and protein-tyrosine phosphatase dephosphorylates PGP to form phosphatidylglycerol (PG). Last, cardiolipin synthase catalyzes the synthesis of cardiolipin by transferring a phosphatidyl group from a second CDP-diacylglycerol to PG. It requires a divalent metal cation cofactor.

## References
PMID 15057822, PMID 22673903, PMID 15489334, PMID 15632090